Glutamate metabolism in an organism or community that the file does not name
Subsystem of iAF692-pyruvate (desmondlun/MOST), a genome-scale metabolic model of an organism or community that the file does not name. It holds 4 reactions.
The model file names no subsystems; reactions are grouped by the subsystem or pathway that their identifiers have in BiGG, VMH, KEGG or MetaCyc, so a group may be only a fragment of its pathway.

- ATP + L-Glutamine + L-Glutamyl-tRNA Gln + H2O -> ADP + L-Glutaminyl-tRNA Gln + L-Glutamate + H+ + Phosphate in the cytosol. glutamyl-tRNA Gln amidotransferase (EC 6.3.5.7), no gene assigned.
- ATP + L-Glutamate + Ammonium -> ADP + L-Glutamine + H+ + Phosphate in the cytosol. glutamine synthetase (EC 6.3.1.2), no gene assigned.
- L-Glutamate + H+ -> 4-Aminobutanoate + CO2 in the cytosol. Glutamate Decarboxylase (EC 4.1.1.15), no gene assigned.
- L-Glutamate + H2O + NAD+ -> 2-Oxoglutarate + H+ + NADH + Ammonium in the cytosol. glutamate dehydrogenase NAD (EC 1.4.1.2, 1.4.1.3, 1.4.1.4), no gene assigned.